EMBL GEMs Clostridium formicaceticum ATCC 27076: Fatty Acid Metabolism
Organism: Clostridium formicaceticum ATCC 27076
5 reactions.
The model file names no subsystems; reactions are grouped by the subsystem or pathway that their identifiers have in BiGG, VMH, KEGG or MetaCyc, so a group may be only a fragment of its pathway.

1. FAO10
   ATP + 9 CoA + 7 FAD + 8 H2O + 8 NAD+ + Octadecenoate (n-C18:1) -> 9 Acetyl-CoA + AMP + 7 FADH2 + 8 H+ + 8 NADH + Diphosphate  (cytosol)

2. FAO11
   ATP + 8 CoA + 6 FAD + 7 H2O + Hexadecenoate (n-C16:1) + 7 NAD+ -> 8 Acetyl-CoA + AMP + 6 FADH2 + 7 H+ + 7 NADH + Diphosphate  (cytosol)

3. PLIPA1E160, EC 3.1.1.32
   H2O + Phosphatidylethanolamine (dihexadecanoyl, n-C16:0) -> 2-Acyl-sn-glycero-3-phosphoethanolamine (n-C16:0) + H+ + Hexadecanoate (n-C16:0)  (cytosol)

4. PLIPA1E180, EC 3.1.1.32
   H2O + Phosphatidylethanolamine (dioctadecanoyl, n-C18:0) -> 2-Acyl-sn-glycero-3-phosphoethanolamine (n-C18:0) + H+ + Octadecanoate (n-C18:0)  (cytosol)

5. FAS200
   3 H+ + Malonyl-CoA + 2 NADPH + Octadecanoate (n-C18:0) -> CO2 + CoA + H2O + 2 NADP+ + Arachidic acid  (cytosol)